One subsystem of AGORA2 Eubacterium siraeum DSM 15702, a genome-scale metabolic model of Eubacterium siraeum DSM 15702, version 2.01: 11 reactions and 9 genes.

- dCMP + H2O + H+ -> dUMP + Ammonium in the cytosol. dCMP deaminase irreversible, encoded by 428128.7.peg.1508.
- (S)-dihydroorotate + NAD+ -> H+ + NADH + Orotate in the cytosol. NAD dependent dihydoorotic acid dehydrogenase, encoded by 428128.7.735_10.peg or 428128.7.736_11.peg.
- 5,6-dihydrouracil + H2O -> N-carbamoyl-beta-alaninate + H+ in the cytosol. Dihydropyrimidinase (5, 6-Dihydrouracil) (EC 3.5.2.2), encoded by 428128.7.peg.1568.
- N-carbamoyl-beta-alaninate + H2O + 2 H+ -> beta-alanine + CO2 + Ammonium in the cytosol. B-Ureidopropionase (EC 3.5.1.6), encoded by 428128.7.peg.1618.
- 5,6-dihydrothymine + H2O -> 3-Ureidoisobutyrate + H+ in the cytosol. Dihydropyrimidinase (Dihydrothymine) (EC 3.5.2.2), encoded by 428128.7.peg.1568.
- 3-Ureidoisobutyrate + H2O + 2 H+ -> D-3-Amino-isobutanoate + CO2 + Ammonium in the cytosol. Beta-Ureidopropionase (D-3-Amino-Isobutanoate Forming), encoded by 428128.7.peg.1618.
- 5,6-dihydrothymine + NADP+ <-> H+ + NADPH + Thymine in the cytosol. Dihydrothymin Dehydrogenase (NADP) (EC 1.3.1.2), encoded by 428128.7.peg.1567.
- 5,6-dihydrouracil + NADP+ -> H+ + NADPH + uracil in the cytosol. dihydrouracil dehydrogenase (NADP) irreversible, encoded by 428128.7.peg.1567.
- phosphate + Uridine <-> alpha-D-Ribose 1-phosphate + uracil in the cytosol. Pyrimidine-Nucleoside Phosphorylase (Uracil) (EC 2.4.2.2, 2.4.2.3), encoded by 428128.7.peg.267.
- dUTP + H2O -> dUMP + H+ + Diphosphate in the cytosol. DUTP Diphosphatase (EC 3.6.1.-, 3.6.1.23, 3.6.1.9), encoded by 428128.7.peg.435.
- H2O + P1,P4-Bis(5-uridyl) tetraphosphate; UppppU <-> 2 H+ + UMP + UTP in the cytosol. P1,P4-Bis(5-nucleosyl)-tetraphosphate nucleotidohydrolase (EC 3.6.1.17), encoded by 428128.7.peg.918.

Subsystem: Pyrimidine catabolism